Pathway: Biosynthesis of nucleotide sugars - Streptococcus agalactiae NGBS572
KEGG pathway sagg01250
Organism: Streptococcus agalactiae NGBS572 (Prokaryotes > Bacteria > Bacilli > Streptococcus)
Projected from a reference pathway through KEGG orthologs, so not all of it need apply to this organism.
Class: Pathway map

[UDP-MurNAc biosynthesis, Fru-6P => UDP-MurNAc (module M00995, complete in this genome)]
1. D-Fructose 6-phosphate => D-Glucosamine 6-phosphate. L-Glutamine + D-Fructose 6-phosphate <=> L-Glutamate + D-Glucosamine 6-phosphate (R00768, EC 2.6.1.16). Catalysed by glutamine---fructose-6-phosphate transaminase (isomerizing): EN73_05020.
2. D-Glucosamine 6-phosphate => alpha-D-Glucosamine 1-phosphate. alpha-D-Glucosamine 1-phosphate <=> D-Glucosamine 6-phosphate (R02060, EC 5.4.2.10). Catalysed by phosphoglucosamine mutase: glmM (EN73_04875).
3. alpha-D-Glucosamine 1-phosphate => N-Acetyl-alpha-D-glucosamine 1-phosphate. Acetyl-CoA + alpha-D-Glucosamine 1-phosphate <=> CoA + N-Acetyl-alpha-D-glucosamine 1-phosphate (R05332, EC 2.3.1.157). Catalysed by bifunctional UDP-N-acetylglucosamine pyrophosphorylase / glucosamine-1-phosphate N-acetyltransferase: glmU (EN73_07570).
4. N-Acetyl-alpha-D-glucosamine 1-phosphate => UDP-N-acetyl-alpha-D-glucosamine. UTP + N-Acetyl-alpha-D-glucosamine 1-phosphate <=> Diphosphate + UDP-N-acetyl-alpha-D-glucosamine (R00416, EC 2.7.7.23). Catalysed by bifunctional UDP-N-acetylglucosamine pyrophosphorylase / glucosamine-1-phosphate N-acetyltransferase: glmU.
5. UDP-N-acetyl-alpha-D-glucosamine => UDP-N-acetyl-3-(1-carboxyvinyl)-D-glucosamine. Phosphoenolpyruvate + UDP-N-acetyl-alpha-D-glucosamine <=> UDP-N-acetyl-3-(1-carboxyvinyl)-D-glucosamine + Orthophosphate (R00660, EC 2.5.1.7). Catalysed by UDP-N-acetylglucosamine 1-carboxyvinyltransferase: EN73_04650, EN73_04765.
6. UDP-N-acetyl-3-(1-carboxyvinyl)-D-glucosamine => UDP-N-acetylmuramate. UDP-N-acetylmuramate + NAD+ <=> UDP-N-acetyl-3-(1-carboxyvinyl)-D-glucosamine + NADH + H+ (R03191, EC 1.3.1.98). Catalysed by UDP-N-acetylmuramate dehydrogenase: murB (EN73_05740). Alternatively: UDP-N-acetylmuramate + NADP+ <=> UDP-N-acetyl-3-(1-carboxyvinyl)-D-glucosamine + NADPH + H+ (R03192, EC 1.3.1.98). Catalysed by UDP-N-acetylmuramate dehydrogenase: murB.

[dTDP-L-Rha biosynthesis, Glc-1P => dTDP-L-Rha (module M00793, complete in this genome)]
1. D-Glucose 1-phosphate => dTDP-glucose. dTTP + D-Glucose 1-phosphate <=> Diphosphate + dTDP-glucose (R02328, EC 2.7.7.24). Catalysed by glucose-1-phosphate thymidylyltransferase: EN73_06180.
2. dTDP-glucose => dTDP-4-oxo-6-deoxy-D-glucose. dTDP-glucose <=> dTDP-4-oxo-6-deoxy-D-glucose + H2O (R06513, EC 4.2.1.46). Catalysed by dTDP-glucose 4,6-dehydratase: EN73_06170.
3. dTDP-4-oxo-6-deoxy-D-glucose <=> dTDP-4-dehydro-beta-L-rhamnose (R06514, EC 5.1.3.13). Catalysed by dTDP-4-dehydrorhamnose 3,5-epimerase: EN73_06175.
4. dTDP-4-dehydro-beta-L-rhamnose => dTDP-L-rhamnose. dTDP-L-rhamnose + NADP+ <=> dTDP-4-dehydro-beta-L-rhamnose + NADPH + H+ (R02777, EC 1.1.1.133). Catalysed by dTDP-4-dehydrorhamnose reductase: EN73_07090.

[UDP-Glc biosynthesis, Glc => UDP-Glc (module M00549, complete in this genome)]
1. alpha-D-Glucose => alpha-D-Glucose 6-phosphate. ATP + alpha-D-Glucose <=> ADP + alpha-D-Glucose 6-phosphate (R01786, EC 2.7.1.2). Catalysed by glucokinase: EN73_02820.
2. alpha-D-Glucose 6-phosphate => D-Glucose 1-phosphate. D-Glucose 1-phosphate <=> alpha-D-Glucose 6-phosphate (R00959, EC 5.4.2.2). Catalysed by phosphoglucomutase: EN73_02925, EN73_05520.
3. D-Glucose 1-phosphate => UDP-glucose. UTP + D-Glucose 1-phosphate <=> Diphosphate + UDP-glucose (R00289, EC 2.7.7.9). Catalysed by UTP--glucose-1-phosphate uridylyltransferase: EN73_02325.

[CMP-Neu5Ac biosynthesis, bacteria, UDP-GlcNAc => CMP-Neu5Ac (module M00922, complete in this genome)]
1. UDP-N-acetyl-alpha-D-glucosamine => N-Acetyl-D-mannosamine. UDP-N-acetyl-alpha-D-glucosamine + H2O <=> N-Acetyl-D-mannosamine + UDP (R00414, EC 3.2.1.183). Catalysed by UDP-N-acetylglucosamine 2-epimerase (hydrolysing): EN73_05985.
2. N-Acetyl-D-mannosamine => N-Acetylneuraminate. N-Acetylneuraminate + Orthophosphate <=> N-Acetyl-D-mannosamine + Phosphoenolpyruvate + H2O (R01804, EC 2.5.1.56). Catalysed by N-acetylneuraminate synthase: EN73_05990.
3. N-Acetylneuraminate <=> CMP-N-acetylneuraminate. CTP + N-Acetylneuraminate <=> Diphosphate + CMP-N-acetylneuraminate (R01117, EC 2.7.7.43). Catalysed by N-acylneuraminate cytidylyltransferase: EN73_05975.

[UDP-Gal biosynthesis, Gal => UDP-Gal (module M00554, complete in this genome)]
1. alpha-D-Galactose => alpha-D-Galactose 1-phosphate. ATP + alpha-D-Galactose <=> ADP + alpha-D-Galactose 1-phosphate (R01092, EC 2.7.1.6). Catalysed by galactokinase: EN73_02615.
2. alpha-D-Galactose 1-phosphate => UDP-alpha-D-galactose. UDP-glucose + alpha-D-Galactose 1-phosphate <=> D-Glucose 1-phosphate + UDP-alpha-D-galactose (R00955, EC 2.7.7.12). Catalysed by UDPglucose--hexose-1-phosphate uridylyltransferase: EN73_02620.

[Further reactions]
N-Acetyl-D-mannosamine 6-phosphate => N-Acetylneuraminate 9-phosphate. N-Acetylneuraminate 9-phosphate + Orthophosphate <=> N-Acetyl-D-mannosamine 6-phosphate + Phosphoenolpyruvate + H2O (R04435, EC 2.5.1.56). Catalysed by N-acetylneuraminate synthase: EN73_05990.
D-Fructose 6-phosphate <=> D-Mannose 6-phosphate. D-Mannose 6-phosphate <=> D-Fructose 6-phosphate (R00772, EC 5.3.1.8). Catalysed by mannose-6-phosphate isomerase: EN73_08270.
UDP-glucuronate => UDP-D-xylose. UDP-glucuronate <=> UDP-D-xylose + CO2 (R01384, EC 4.1.1.35). Catalysed by UDP-glucuronate decarboxylase: EN73_07050.
UDP-glucose <=> UDP-alpha-D-galactose (R00291, EC 5.1.3.2). Catalysed by UDP-glucose 4-epimerase: EN73_02625, EN73_09180.
D-Glucose 1-phosphate => ADP-glucose. ATP + D-Glucose 1-phosphate <=> Diphosphate + ADP-glucose (R00948, EC 2.7.7.27). Catalysed by glucose-1-phosphate adenylyltransferase: glgC (EN73_04705).
alpha-D-Glucose 6-phosphate <=> D-Fructose 6-phosphate (R13199, EC 5.3.1.9). Catalysed by glucose-6-phosphate isomerase: pgi (EN73_02305).
D-Fructose => D-Fructose 6-phosphate. ATP + D-Fructose <=> ADP + D-Fructose 6-phosphate (R00760, EC 2.7.1.4). Catalysed by fructokinase: EN73_08275.

[Modules complete in this genome]
UDP-Glc biosynthesis, Glc => UDP-Glc (M00549)
UDP-Gal biosynthesis, Gal => UDP-Gal (M00554)
dTDP-L-Rha biosynthesis, Glc-1P => dTDP-L-Rha (M00793)
CMP-Neu5Ac biosynthesis, bacteria, UDP-GlcNAc => CMP-Neu5Ac (M00922)
UDP-GlcNAc biosynthesis, prokaryotes, Fru-6P => UDP-GlcNAc (M00909)
UDP-MurNAc biosynthesis, Fru-6P => UDP-MurNAc (M00995)
